One subsystem of AGORA2 Escherichia coli PA45, a genome-scale metabolic model of Escherichia coli PA45, version 2.01: 5 reactions and 3 genes.

reaction | equation | compartment | EC | gene rule | PMID
Propanoate:CoA ligase (AMP-forming) irreversible | ATP + proton + Propionate => Propinol adenylate + Diphosphate | cytosol | - | BD57_RS01345 | -
Propinol Adenylate:Coa Ligase (AMP-Forming) Ec:6.2.1.17 Ec:6.2.1.1 | Propinol adenylate + Coenzyme A <=> AMP + proton + Propanoyl-CoA | cytosol | 6.2.1.17 | BD57_RS01345 | -
ATP:(R)-Glycerate 3-Phosphotransferase Ec:2.7.1.31 | ATP + D-glycerate => 3-Phospho-D-glycerate + ADP + proton | cytosol | 2.7.1.31 | BD57_RS22090 | -
Isocitrate:NADP+ Oxidoreductase (Decarboxylating) Ec:1.1.1.42 | Isocitrate + Nicotinamide adenine dinucleotide phosphate <=> oxalatosuccinate(3-) + proton + Nicotinamide adenine dinucleotide phosphate - reduced | cytosol | 1.1.1.42 | BD57_RS17555 | -
Oxalosuccinate:NADP+ Oxidoreductase (Decarboxylating) Ec:1.1.1.42 | oxalatosuccinate(3-) + proton => 2-Oxoglutarate + Carbon dioxide | cytosol | 1.1.1.42 | BD57_RS17555 | -

Genes: BD57_RS17555, BD57_RS01345, BD57_RS22090

Subsystem: Unassigned